# Cardiolipin Biosynthesis CL(13:0/15:0/i-15:0/i-21:0) (SMP0226095)

Organism: Homo sapiens
Category: Metabolite Pathway / Metabolic

## Reactions among these elements
1. Dihydroxyacetone phosphate + NADH => Glycerol 3-phosphate + NAD; catalyst: Glycerol-3-phosphate dehydrogenase [NAD(+)], cytoplasmic (GPD1)

## Proteins
Glycerol-3-phosphate dehydrogenase [NAD(+)], cytoplasmic (GPD1, P21695); 1-Acyl-sn-glycerol-3-phosphate acyltransferase epsilon (AGPAT5, Q9NUQ2); Phosphatidate cytidylyltransferase 2 (CDS2, O95674); CDP-diacylglycerol--glycerol-3-phosphate 3-phosphatidyltransferase, mitochondrial (PGS1, Q32NB8); Phosphatidylglycerophosphatase and protein-tyrosine phosphatase 1 (PTPMT1, Q8WUK0); Cardiolipin synthase (CRLS1, Q9UJA2); Glycerol-3-phosphate acyltransferase

## Genes in the diagram
GPAM

## Metabolites
CDP-DG(i-15:0/i-21:0); Coenzyme A; Cytidine monophosphate; Cytidine triphosphate; Dihydroxyacetone phosphate; Glycerol 3-phosphate; Hydrogen Ion; NAD; NADH; Pentadecanoyl-CoA; PG(16:0/16:0); Phosphate; Pyrophosphate; Tridecanoyl-CoA; Water

## Description
Cardiolipin (CL) is an important component of the inner mitochondrial membrane where it constitutes about 20% of the total lipid composition. It is essential for the optimal function of numerous enzymes that are involved in mitochondrial energy metabolism (Wikipedia). Cardiolipin biosynthesis occurs mainly in the mitochondria, but there also exists an alternative synthesis route for CDP-diacylglycerol that takes place in the endoplasmic reticulum. This second route may supplement this pathway. All membrane-localized enzymes are coloured dark green in the image. First, dihydroxyacetone phosphate (or glycerone phosphate) from glycolysis is used by the cytosolic enzyme glycerol-3-phosphate dehydrogenase [NAD(+)] to synthesize sn-glycerol 3-phosphate. Second, the mitochondrial outer membrane enzyme glycerol-3-phosphate acyltransferase esterifies an acyl-group to the sn-1 position of sn-glycerol 3-phosphate to form 1-acyl-sn-glycerol 3-phosphate (lysophosphatidic acid or LPA). Third, the enzyme 1-acyl-sn-glycerol-3-phosphate acyltransferase converts LPA into phosphatidic acid (PA or 1,2-diacyl-sn-glycerol 3-phosphate) by esterifying an acyl-group to the sn-2 position of the glycerol backbone. PA is then transferred to the inner mitochondrial membrane to continue cardiolipin synthesis. Fourth, magnesium-dependent phosphatidate cytidylyltransferase catalyzes the conversion of PA into CDP-diacylglycerol. Fifth, CDP-diacylglycerol--glycerol-3-phosphate 3-phosphatidyltransferase synthesizes phosphatidylglycerophosphate (PGP). Sixth, phosphatidylglycerophosphatase and protein-tyrosine phosphatase dephosphorylates PGP to form phosphatidylglycerol (PG). Last, cardiolipin synthase catalyzes the synthesis of cardiolipin by transferring a phosphatidyl group from a second CDP-diacylglycerol to PG. It requires a divalent metal cation cofactor.

## References
PMID 16678169, PMID 21173190, PMID 22409430, PMID 18238778, PMID 24549054, PMID 7772607, PMID 14702039, PMID 17974005